Path2Models BMID000000141985: beta-Alanine metabolism
Organism: Actinobacillus pleuropneumoniae serotype 3 (strain JL03)
1 reaction and 1 gene.
The model assigns no subsystems; reactions are grouped by the KEGG pathway of their KEGG reaction, so a group may be only a fragment of its pathway. Arrows are two-way because the pipeline did not curate directions.

1. 3-Hydroxypropionyl-CoA hydro-lyase, EC 4.2.1.116, 4.2.1.17
   H2O + acryloyl-CoA(4-) ⇌ 3-hydroxypropanoyl-CoA(4-)  (intracellular)
   Genes: APJL_0900